# Biosynthesis of secondary metabolites - Mycolicibacter hiberniae (part 2 of 3)
KEGG pathway mhib01110
Organism: Mycolicibacter hiberniae (Prokaryotes > Bacteria > Actinomycetota > Mycolicibacter)
Derived from the reference map by orthology, which does not show that the pathway is active here.

## Trehalose biosynthesis, D-glucose-1P => trehalose (module M00565, partly present)
Step 6: 1-alpha-D-[(1->4)-alpha-D-Glucosyl](n-1)-alpha-D-glucopyranoside <=> alpha,alpha-Trehalose. 1-alpha-D-[(1->4)-alpha-D-Glucosyl](n-1)-alpha-D-glucopyranoside + H2O <=> alpha,alpha-Trehalose + Maltodextrin (R11256, EC 3.2.1.141). Catalysed by maltooligosyltrehalose trehalohydrolase: treZ (MHIB_31210).

## Ornithine-ammonia cycle (module M00978, partly present)
Step 1: Ammonia <=> L-Glutamine. ATP + L-Glutamate + Ammonia <=> ADP + Orthophosphate + L-Glutamine (R00253, EC 6.3.1.2). Catalysed by glutamine synthetase: glnA_1 (MHIB_11240), glnA_2 (MHIB_11270), glnA_3 (MHIB_19800), MHIB_20250, MHIB_34950.
Step 2: L-Glutamine <=> Carbamoyl phosphate. 2 ATP + L-Glutamine + HCO3- + H2O <=> 2 ADP + Orthophosphate + L-Glutamate + Carbamoyl phosphate (R00575, EC 6.3.5.5). Catalysed by carbamoyl-phosphate synthase large subunit: carB (MHIB_17630); carbamoyl-phosphate synthase small subunit: carA (MHIB_17640).
Step 3: Carbamoyl phosphate <=> L-Citrulline. Carbamoyl phosphate + L-Ornithine <=> Orthophosphate + L-Citrulline (R01398, EC 2.1.3.3). Catalysed by ornithine carbamoyltransferase: argF (MHIB_12860).
Step 4: L-Citrulline <=> N-(L-Arginino)succinate. ATP + L-Citrulline + L-Aspartate <=> AMP + Diphosphate + N-(L-Arginino)succinate (R01954, EC 6.3.4.5). Catalysed by argininosuccinate synthase: argG (MHIB_12880).
Step 5: N-(L-Arginino)succinate <=> L-Arginine. N-(L-Arginino)succinate <=> Fumarate + L-Arginine (R01086, EC 4.3.2.1). Catalysed by argininosuccinate lyase: argH (MHIB_12890).
Step 6: L-Arginine <=> CO2 + Ammonia. Reaction R13308. No gene is listed for this step.

## Phenylalanine biosynthesis, chorismate => phenylpyruvate => phenylalanine (module M00024, partly present)
Step 1: Chorismate <=> Prephenate (R01715, EC 5.4.99.5). Catalysed by chorismate mutase: MHIB_03900, MHIB_39430.
Step 2: Prephenate <=> Phenylpyruvate. Prephenate <=> Phenylpyruvate + H2O + CO2 (R01373, EC 4.2.1.51). Catalysed by prephenate dehydratase: pheA (MHIB_34650).
Step 3: Phenylpyruvate <=> L-Phenylalanine. L-Phenylalanine + 2-Oxoglutarate <=> Phenylpyruvate + L-Glutamate (R00694, EC 2.6.1.9). Catalysed by histidinol-phosphate aminotransferase: MHIB_01300, hisC_1, hisC_2, pat.

## C10-C20 isoprenoid biosynthesis, bacteria (module M00364, partly present)
Step 1: Dimethylallyl diphosphate + Isopentenyl diphosphate <=> Geranyl diphosphate. Dimethylallyl diphosphate + Isopentenyl diphosphate <=> Diphosphate + Geranyl diphosphate (R01658, EC 2.5.1.1). Catalysed by geranylgeranyl diphosphate synthase, type I: MHIB_11750.
Step 2: Geranyl diphosphate + Isopentenyl diphosphate <=> trans,trans-Farnesyl diphosphate. Geranyl diphosphate + Isopentenyl diphosphate <=> Diphosphate + trans,trans-Farnesyl diphosphate (R02003, EC 2.5.1.10). Catalysed by geranylgeranyl diphosphate synthase, type I: MHIB_11750.
Step 3: trans,trans-Farnesyl diphosphate + Isopentenyl diphosphate <=> Geranylgeranyl diphosphate. trans,trans-Farnesyl diphosphate + Isopentenyl diphosphate <=> Diphosphate + Geranylgeranyl diphosphate (R02061, EC 2.5.1.29). Catalysed by geranylgeranyl diphosphate synthase, type I: MHIB_11750.

## Further reactions
Obtusifoliol <=> 4alpha-Methyl-5alpha-ergosta-8,14,24(28)-trien-3beta-ol. Obtusifoliol + 3 [Reduced NADPH---hemoprotein reductase] + 3 Oxygen <=> 4alpha-Methyl-5alpha-ergosta-8,14,24(28)-trien-3beta-ol + Formate + 3 [Oxidized NADPH---hemoprotein reductase] + 4 H2O (R05731, EC 1.14.14.154). Catalysed by sterol 14alpha-demethylase: cyp51 (MHIB_30060).
Lanosterol <=> 4,4-Dimethyl-5alpha-cholesta-8,14,24-trien-3beta-ol. Lanosterol + 3 [Reduced NADPH---hemoprotein reductase] + 3 Oxygen <=> 4,4-Dimethyl-5alpha-cholesta-8,14,24-trien-3beta-ol + Formate + 3 [Oxidized NADPH---hemoprotein reductase] + 4 H2O (R05640, EC 1.14.14.154). Catalysed by sterol 14alpha-demethylase: cyp51.
OPC8-CoA <=> trans-2-Enoyl-OPC8-CoA. OPC8-CoA + FAD <=> trans-2-Enoyl-OPC8-CoA + FADH2 (R07888, EC 1.3.3.6). Catalysed by acyl-CoA oxidase: MHIB_10270.
3-Oxo-OPC8-CoA <=> OPC6-CoA. OPC6-CoA + Acetyl-CoA <=> CoA + 3-Oxo-OPC8-CoA (R07891, EC 2.3.1.16). Catalysed by acetyl-CoA acyltransferase: MHIB_28120, MHIB_30820, fadA6 (MHIB_31020), fadA_1 (MHIB_00830), MHIB_00840, MHIB_02450, MHIB_06490, MHIB_38610.
OPC6-CoA <=> trans-2-Enoyl-OPC6-CoA. OPC6-CoA + FAD <=> trans-2-Enoyl-OPC6-CoA + FADH2 (R07892, EC 1.3.3.6). Catalysed by acyl-CoA oxidase: MHIB_10270.
3-Oxo-OPC6-CoA <=> OPC4-CoA. OPC4-CoA + Acetyl-CoA <=> CoA + 3-Oxo-OPC6-CoA (R07895, EC 2.3.1.16). Catalysed by acetyl-CoA acyltransferase: MHIB_28120, MHIB_30820, fadA6, fadA_1, MHIB_00840, MHIB_02450, MHIB_06490, MHIB_38610.
OPC4-CoA <=> trans-2-Enoyl-OPC4-CoA. OPC4-CoA + FAD <=> trans-2-Enoyl-OPC4-CoA + FADH2 (R07896, EC 1.3.3.6). Catalysed by acyl-CoA oxidase: MHIB_10270.
3-Oxo-OPC4-CoA <=> (+)-7-Isojasmonic acid CoA. (+)-7-Isojasmonic acid CoA + Acetyl-CoA <=> CoA + 3-Oxo-OPC4-CoA (R07899, EC 2.3.1.16). Catalysed by acetyl-CoA acyltransferase: MHIB_28120, MHIB_30820, fadA6, fadA_1, MHIB_00840, MHIB_02450, MHIB_06490, MHIB_38610.
Acetyl-CoA <=> Acetoacetyl-CoA. 2 Acetyl-CoA <=> CoA + Acetoacetyl-CoA (R00238, EC 2.3.1.16, 2.3.1.9). Catalysed by acetyl-CoA C-acetyltransferase: fadA_2 (MHIB_02680), MHIB_03960, MHIB_05810, MHIB_08170, MHIB_13660, MHIB_14320, MHIB_27930, MHIB_28120, MHIB_30550, MHIB_30820, fadA6, fadA2 (MHIB_32910); acetyl-CoA acyltransferase: MHIB_28120, MHIB_30820, fadA6, fadA_1, MHIB_00840, MHIB_02450, MHIB_06490, MHIB_38610.
2-Phosphoglycolate <=> Glycolate. 2-Phosphoglycolate + H2O <=> Glycolate + Orthophosphate (R01334, EC 3.1.3.18). Catalysed by phosphoglycolate phosphatase: MHIB_11000.
Glycolate + Oxygen <=> Glyoxylate + Hydrogen peroxide (R00475, EC 1.1.3.15). Catalysed by glycolate dehydrogenase FAD-linked subunit: MHIB_07390, glcD (MHIB_10650).
Hydrogen peroxide <=> Oxygen. 2 Hydrogen peroxide <=> Oxygen + 2 H2O (R00009, EC 1.11.1.6). Catalysed by catalase: katA (MHIB_32460).
Glycine <=> L-Serine. 5,10-Methylenetetrahydrofolate + Glycine + H2O <=> Tetrahydrofolate + L-Serine (R00945, EC 2.1.2.1). Catalysed by glycine hydroxymethyltransferase: glyA1 (MHIB_05980).
Glycine <=> Ammonia. Glycine + Tetrahydrofolate + NAD+ <=> 5,10-Methylenetetrahydrofolate + Ammonia + CO2 + NADH + H+ (R01221, EC 1.4.1.27). Catalysed by glycine cleavage system P protein (glycine dehydrogenase): gcvP (MHIB_14050); dihydrolipoyl dehydrogenase: lpdA (MHIB_39700); glycine cleavage system T protein (aminomethyltransferase): gcvT (MHIB_11360); glycine cleavage system H protein: gcvH (MHIB_13970).
2-Methoxy-6-all-trans-polyprenyl-1,4-benzoquinol <=> 5-Methoxy-2-methyl-3-(all-trans-polyprenyl)benzene-1,4-diol. S-Adenosyl-L-methionine + 2-Methoxy-6-all-trans-polyprenyl-1,4-benzoquinol <=> S-Adenosyl-L-homocysteine + 5-Methoxy-2-methyl-3-(all-trans-polyprenyl)benzene-1,4-diol (R09737, EC 2.1.1.201). Catalysed by demethylmenaquinone methyltransferase / 2-methoxy-6-polyprenyl-1,4-benzoquinol methylase: menG.
D-Fructose 6-phosphate <=> D-Mannose 6-phosphate. D-Mannose 6-phosphate <=> D-Fructose 6-phosphate (R00772, EC 5.3.1.8). Catalysed by mannose-6-phosphate isomerase: manA (MHIB_24480).
D-Mannose 6-phosphate <=> D-Mannose 1-phosphate (R01818, EC 5.4.2.8). Catalysed by phosphomannomutase: manB (MHIB_24500), MHIB_25500.
D-Mannose 1-phosphate <=> GDP-mannose. GTP + D-Mannose 1-phosphate <=> Diphosphate + GDP-mannose (R00885, EC 2.7.7.13). Catalysed by mannose-1-phosphate guanylyltransferase: rmlA2 (MHIB_24580).
Anthraniloyl-CoA <=> 2-Methylquinolin-4-ol. Anthraniloyl-CoA + 2 Malonyl-CoA <=> 2-Methylquinolin-4-ol + 3 CO2 + 3 CoA (R12049, EC 2.3.1.-). Catalysed by acyl carrier protein: MHIB_09820, acpM (MHIB_10850).
Indoleglycerol phosphate <=> Indole. Indoleglycerol phosphate <=> Indole + D-Glyceraldehyde 3-phosphate (R02340, EC 4.2.1.20). Catalysed by tryptophan synthase alpha chain: trpA; tryptophan synthase beta chain: trpB.
L-Methionine <=> S-Adenosyl-L-methionine. Orthophosphate + Diphosphate + S-Adenosyl-L-methionine <=> ATP + L-Methionine + H2O (R00177, EC 2.5.1.6). Catalysed by S-adenosylmethionine synthetase: metK (MHIB_17550).
L-4-Hydroxyphenylglycine + L-Arginine + L-Serine <=> Nocardicin G. 5 ATP + 3 L-4-Hydroxyphenylglycine + L-Arginine + L-Serine + H2O <=> 5 AMP + 5 Diphosphate + Nocardicin G + L-4-Hydroxyphenylglycyl-L-arginine (R10880). Catalysed by MbtH protein: mbtH (MHIB_09980).
Fe-coproporphyrin III <=> Heme. Fe-coproporphyrin III + 2 Hydrogen peroxide <=> Heme + 2 CO2 + 4 H2O (R11522, EC 1.3.98.5). Catalysed by hydrogen peroxide-dependent heme synthase: MHIB_18720.
L-Arogenate <=> L-Phenylalanine. L-Arogenate <=> L-Phenylalanine + H2O + CO2 (R00691, EC 4.2.1.51). Catalysed by prephenate dehydratase: pheA.
Lanosterol <=> 4,4-Dimethyl-5alpha-cholesta-8,14,24-trien-3beta-ol. Lanosterol + 6 Reduced ferredoxin + 6 H+ + 3 Oxygen <=> 4,4-Dimethyl-5alpha-cholesta-8,14,24-trien-3beta-ol + Formate + 6 Oxidized ferredoxin + 4 H2O (R12323, EC 1.14.15.36). Catalysed by sterol 14alpha-demethylase: cyp51.
Acyl-carrier protein + Malonyl-CoA <=> Malonyl-[acyl-carrier protein]. Malonyl-CoA + Acyl-carrier protein <=> CoA + Malonyl-[acyl-carrier protein] (R01626, EC 2.3.1.39). Catalysed by [acyl-carrier-protein] S-malonyltransferase: fabD (MHIB_10860).
Links Long-chain acyl-[acyl-carrier protein] + Malonyl-[acyl-carrier protein] and Acyl-carrier protein + Long-chain 3-oxoacyl-[acyl-carrier protein]. Long-chain acyl-[acyl-carrier protein] + Malonyl-[acyl-carrier protein] <=> Long-chain 3-oxoacyl-[acyl-carrier protein] + CO2 + Acyl-carrier protein (R13258, EC 2.3.1.293). Catalysed by meromycolic acid 3-oxoacyl-[acyl-carrier protein] synthase I: kasA (MHIB_10840).
Links Very-long-chain acyl-[acyl-carrier protein] + Malonyl-[acyl-carrier protein] and Acyl-carrier protein + Very-long-chain 3-oxoacyl-[acyl-carrier protein]. Very-long-chain acyl-[acyl-carrier protein] + Malonyl-[acyl-carrier protein] <=> Very-long-chain 3-oxoacyl-[acyl-carrier protein] + CO2 + Acyl-carrier protein (R13262, EC 2.3.1.293). Catalysed by meromycolic acid 3-oxoacyl-[acyl-carrier protein] synthase I: kasA.
Ultra-long-chain mono-unsaturated acyl-[acyl-carrier protein] + Malonyl-[acyl-carrier protein] <=> Ultra-long-chain mono-unsaturated 3-oxo-fatty acyl-[acyl-carrier protein]. Ultra-long-chain mono-unsaturated acyl-[acyl-carrier protein] + Malonyl-[acyl-carrier protein] <=> Ultra-long-chain mono-unsaturated 3-oxo-fatty acyl-[acyl-carrier protein] + CO2 + Acyl-carrier protein (R13266, EC 2.3.1.293). Catalysed by meromycolic acid 3-oxoacyl-[acyl-carrier protein] synthase I: kasA.
Ultra-long-chain mono-unsaturated 3-oxo-fatty acyl-[acyl-carrier protein] <=> Ultra-long-chain mono-unsaturated (3R)-3-hydroxyacyl-[acyl-carrier protein]. Ultra-long-chain mono-unsaturated (3R)-3-hydroxyacyl-[acyl-carrier protein] + NADP+ <=> Ultra-long-chain mono-unsaturated 3-oxo-fatty acyl-[acyl-carrier protein] + NADPH + H+ (R13267, EC 1.1.1.-). Catalysed by meromycolic acid 3-oxoacyl-[acyl-carrier protein] reductase: fabG_3 (MHIB_16790).
Ultra-long-chain mono-unsaturated (3R)-3-hydroxyacyl-[acyl-carrier protein] <=> Ultra-long-chain mono-unsaturated trans-2-enoyl-[acyl-carrier protein]. Ultra-long-chain mono-unsaturated (3R)-3-hydroxyacyl-[acyl-carrier protein] <=> Ultra-long-chain mono-unsaturated trans-2-enoyl-[acyl-carrier protein] + H2O (R13268, EC 4.2.1.-). Catalysed by meromycolic acid (3R)-3-hydroxyacyl-[acyl-carrier protein] dehydratase HadA: MHIB_01730; meromycolic acid (3R)-3-hydroxyacyl-[acyl-carrier protein] dehydratase HadB: hadB (MHIB_01740); meromycolic acid (3R)-3-hydroxyacyl-[acyl-carrier protein] dehydratase HadAB: MHIB_35270.
Ultra-long-chain mono-unsaturated trans-2-enoyl-[acyl-carrier protein] <=> Ultra-long-chain mono-unsaturated acyl-[acyl-carrier protein]. Ultra-long-chain mono-unsaturated acyl-[acyl-carrier protein] + NAD+ <=> Ultra-long-chain mono-unsaturated trans-2-enoyl-[acyl-carrier protein] + NADH + H+ (R13269, EC 1.3.1.118). Catalysed by meromycolic acid enoyl-[acyl-carrier protein] reductase: inhA (MHIB_16780).
Ultra-long-chain di-unsaturated acyl-[acyl-carrier protein] + Malonyl-[acyl-carrier protein] <=> Ultra-long-chain di-unsaturated 3-oxo-fatty acyl-[acyl-carrier protein]. Ultra-long-chain di-unsaturated acyl-[acyl-carrier protein] + Malonyl-[acyl-carrier protein] <=> Ultra-long-chain di-unsaturated 3-oxo-fatty acyl-[acyl-carrier protein] + CO2 + Acyl-carrier protein (R13270, EC 2.3.1.294). Catalysed by meromycolic acid 3-oxoacyl-[acyl-carrier protein] synthase II: kasB (MHIB_10830), MHIB_26020.
Ultra-long-chain di-unsaturated 3-oxo-fatty acyl-[acyl-carrier protein] <=> Ultra-long-chain di-unsaturated (3R)-3-hydroxyacyl-[acyl-carrier protein]. Ultra-long-chain di-unsaturated (3R)-3-hydroxyacyl-[acyl-carrier protein] + NADP+ <=> Ultra-long-chain di-unsaturated 3-oxo-fatty acyl-[acyl-carrier protein] + NADPH + H+ (R13271, EC 1.1.1.-). Catalysed by meromycolic acid 3-oxoacyl-[acyl-carrier protein] reductase: fabG_3.
Ultra-long-chain di-unsaturated (3R)-3-hydroxyacyl-[acyl-carrier protein] <=> Ultra-long-chain di-unsaturated trans-2-enoyl-[acyl-carrier protein]. Ultra-long-chain di-unsaturated (3R)-3-hydroxyacyl-[acyl-carrier protein] <=> Ultra-long-chain di-unsaturated trans-2-enoyl-[acyl-carrier protein] + H2O (R13272, EC 4.2.1.-). Catalysed by meromycolic acid (3R)-3-hydroxyacyl-[acyl-carrier protein] dehydratase HadB: hadB; meromycolic acid (3R)-3-hydroxyacyl-[acyl-carrier protein] dehydratase HadC: MHIB_01750; meromycolic acid (3R)-3-hydroxyacyl-[acyl-carrier protein] dehydratase HadD: MHIB_40250.
Ultra-long-chain di-unsaturated trans-2-enoyl-[acyl-carrier protein] <=> Ultra-long-chain di-unsaturated acyl-[acyl-carrier protein]. Ultra-long-chain di-unsaturated acyl-[acyl-carrier protein] + NAD+ <=> Ultra-long-chain di-unsaturated trans-2-enoyl-[acyl-carrier protein] + NADH + H+ (R13273, EC 1.3.1.118). Catalysed by meromycolic acid enoyl-[acyl-carrier protein] reductase: inhA.
Acetyl-CoA <=> Malonyl-CoA. ATP + Acetyl-CoA + HCO3- <=> ADP + Orthophosphate + Malonyl-CoA (R00742, EC 6.4.1.2). Catalysed by acetyl-CoA carboxylase biotin carboxyl carrier protein: MHIB_23580; acetyl-CoA/propionyl-CoA/long-chain acyl-CoA carboxylase, biotin carboxylase, biotin carboxyl carrier protein: MHIB_24850; acetyl-CoA/propionyl-CoA carboxylase carboxyl transferase subunit: accD6 (MHIB_10820).
Acetaldehyde <=> Acetate. Acetaldehyde + NAD+ + H2O <=> Acetate + NADH + H+ (R00710, EC 1.2.1.3). Catalysed by aldehyde dehydrogenase (NAD+): MHIB_00780, MHIB_23950, MHIB_27880, MHIB_28710, MHIB_29160, aldA_1 (MHIB_30020), MHIB_33150, MHIB_40540, aldA_2 (MHIB_40750).
Acetate <=> Acetyl-CoA. ATP + Acetate + CoA <=> AMP + Diphosphate + Acetyl-CoA (R00235, EC 6.2.1.1). Catalysed by acetyl-CoA synthetase: MHIB_32080.
Propanoyl-CoA + Acetyl-CoA <=> 2-Methylacetoacetyl-CoA. Propanoyl-CoA + Acetyl-CoA <=> CoA + 2-Methylacetoacetyl-CoA (R00927, EC 2.3.1.16). Catalysed by acetyl-CoA acyltransferase: MHIB_28120, MHIB_30820, fadA6, fadA_1, MHIB_00840, MHIB_02450, MHIB_06490, MHIB_38610.
Acetaldehyde <=> Acetate. Acetaldehyde + NADP+ + H2O <=> Acetate + NADPH + H+ (R00711, EC 1.2.1.-). Catalysed by aldehyde dehydrogenase: MHIB_39650.
Malonyl-CoA <=> Dodecanoyl-[acyl-carrier protein]. Malonyl-CoA + Acetyl-CoA <=> Dodecanoyl-[acyl-carrier protein] (R11671). Catalysed by 3-oxoacyl-[acyl-carrier protein] reductase: fabG_2 (MHIB_13650), MHIB_28090, MHIB_29980, MHIB_31040, fabG4 (MHIB_32920), MHIB_40620; [acyl-carrier-protein] S-malonyltransferase: fabD.
Pyruvate <=> Phosphoenolpyruvate. ATP + Pyruvate <=> ADP + Phosphoenolpyruvate (R00200, EC 2.7.1.40). Catalysed by pyruvate kinase: pyk (MHIB_15870).
Pyruvate <=> Acetyl-CoA. Pyruvate + CoA + NAD+ <=> Acetyl-CoA + CO2 + NADH + H+ (R00209, EC 1.2.1.104). Catalysed by pyruvate dehydrogenase E1 component: aceE (MHIB_10880); dihydrolipoyl dehydrogenase: lpdA; pyruvate dehydrogenase E2 component (dihydrolipoyllysine-residue acetyltransferase): MHIB_11330.
Pyruvate <=> Acetyl-CoA. 2 Reduced ferredoxin + Acetyl-CoA + CO2 + 2 H+ <=> 2 Oxidized ferredoxin + Pyruvate + CoA (R01196, EC 1.2.7.11). Catalysed by 2-oxoglutarate/2-oxoacid ferredoxin oxidoreductase subunit alpha: MHIB_09080; 2-oxoglutarate/2-oxoacid ferredoxin oxidoreductase subunit beta: MHIB_09090.
Oxaloacetate <=> Phosphoenolpyruvate. GTP + Oxaloacetate <=> GDP + Phosphoenolpyruvate + CO2 (R00431, EC 4.1.1.32). Catalysed by phosphoenolpyruvate carboxykinase (GTP): pckG (MHIB_33300).
Oxaloacetate <=> Phosphoenolpyruvate. ITP + Oxaloacetate <=> IDP + Phosphoenolpyruvate + CO2 (R00726, EC 4.1.1.32). Catalysed by phosphoenolpyruvate carboxykinase (GTP): pckG.
L-Tyrosine <=> 3-(4-Hydroxyphenyl)pyruvate. L-Tyrosine + 2-Oxoglutarate <=> 3-(4-Hydroxyphenyl)pyruvate + L-Glutamate (R00734, EC 2.6.1.9). Catalysed by histidinol-phosphate aminotransferase: MHIB_01300, hisC_1, hisC_2, pat.
Isopentenyl diphosphate + Geranyl diphosphate <=> 2-cis,6-trans-Farnesyl diphosphate. Geranyl diphosphate + Isopentenyl diphosphate <=> 2-cis,6-trans-Farnesyl diphosphate + Diphosphate (R08528, EC 2.5.1.68). Catalysed by short-chain Z-isoprenyl diphosphate synthase: MHIB_05940.
2-cis,6-trans-Farnesyl diphosphate <=> trans,octacis-Decaprenyl diphosphate. 2-cis,6-trans-Farnesyl diphosphate + 7 Isopentenyl diphosphate <=> trans,octacis-Decaprenyl diphosphate + 7 Diphosphate (R09244, EC 2.5.1.86). Catalysed by trans,polycis-decaprenyl diphosphate synthase: uppS (MHIB_10160).
Dimethylallyl diphosphate <=> tRNA containing 6-isopentenyladenosine. Dimethylallyl diphosphate + tRNA adenine <=> Diphosphate + tRNA containing 6-isopentenyladenosine (R01122, EC 2.5.1.75). Catalysed by tRNA dimethylallyltransferase: miaA (MHIB_19160).
Dimethylallyl diphosphate <=> 1-Hydroxy-2-methyl-2-butenyl 4-diphosphate. Dimethylallyl diphosphate + 2 Oxidized ferredoxin + H2O <=> 1-Hydroxy-2-methyl-2-butenyl 4-diphosphate + 2 Reduced ferredoxin + 2 H+ (R08210, EC 1.17.7.4). Catalysed by 4-hydroxy-3-methylbut-2-en-1-yl diphosphate reductase: ispH.
Menaquinone <=> Menaquinol. Menaquinone + H+ + NADH <=> Menaquinol + NAD+ (R02964, EC 1.6.5.2). Catalysed by NAD(P)H dehydrogenase (quinone): wrbA (MHIB_33010).
2,3-Dihydroxybenzoate <=> Enterochelin. 6 ATP + 3 2,3-Dihydroxybenzoate + 3 L-Serine <=> Enterochelin + 6 AMP + 6 Diphosphate (R07644, EC 6.3.2.14). Catalysed by enterobactin synthetase component D / holo-[acyl-carrier protein] synthase: MHIB_19890.
Isochorismate <=> Salicylate. Isochorismate <=> Salicylate + Pyruvate (R06602, EC 4.2.99.21). Catalysed by salicylate synthetase: mbtI (MHIB_09750).
Phylloquinol <=> Phylloquinone. Phylloquinone + NADH + H+ <=> Phylloquinol + NAD+ (R03816, EC 1.6.5.2). Catalysed by NAD(P)H dehydrogenase (quinone): wrbA.
(S)-2-Acetolactate <=> (R)-Acetoin. (S)-2-Acetolactate <=> (R)-Acetoin + CO2 (R02948, EC 4.1.1.5). Catalysed by acetolactate decarboxylase: MHIB_15220.
L-Valine <=> 3-Methyl-2-oxobutanoic acid. L-Valine + Pyruvate <=> 3-Methyl-2-oxobutanoic acid + L-Alanine (R01215, EC 2.6.1.66). Catalysed by alanine-synthesizing transaminase: aspC (MHIB_38500).
2-Oxoglutarate <=> Succinyl-CoA. 2 Reduced ferredoxin + Succinyl-CoA + CO2 + 2 H+ <=> 2 Oxidized ferredoxin + 2-Oxoglutarate + CoA (R01197, EC 1.2.7.11, 1.2.7.3). Catalysed by 2-oxoglutarate/2-oxoacid ferredoxin oxidoreductase subunit alpha: MHIB_09080; 2-oxoglutarate/2-oxoacid ferredoxin oxidoreductase subunit beta: MHIB_09090.
2-Oxoglutarate <=> Succinyl-CoA. 2-Oxoglutarate + CoA + NAD+ <=> Succinyl-CoA + CO2 + NADH + H+ (R08549, EC 1.2.1.105). Catalysed by dihydrolipoyl dehydrogenase: lpdA; multifunctional 2-oxoglutarate metabolism enzyme: kgd (MHIB_07310).
L-Glutamate <=> 2-Oxoglutarate. 2 L-Glutamate + NADP+ <=> L-Glutamine + 2-Oxoglutarate + NADPH + H+ (R00114, EC 1.4.1.13). Catalysed by glutamate synthase (NADPH) large chain: gltB (MHIB_34940); glutamate synthase (NADPH) small chain: gltD (MHIB_34930).
L-Glutamate <=> L-Glutamyl 5-phosphate. ATP + L-Glutamate <=> ADP + L-Glutamyl 5-phosphate (R00239, EC 2.7.2.11). Catalysed by glutamate 5-kinase: proB (MHIB_09220).
L-Glutamate <=> N-Acetyl-L-glutamate. Acetyl-CoA + L-Glutamate <=> CoA + N-Acetyl-L-glutamate (R00259, EC 2.3.1.1). Catalysed by amino-acid N-acetyltransferase: MHIB_19420; glutamate N-acetyltransferase / amino-acid N-acetyltransferase: argJ (MHIB_12830); N-acetylglutamate synthase: MHIB_39320.
N-Acetyl-L-glutamate <=> N-Acetyl-L-glutamate 5-phosphate. ATP + N-Acetyl-L-glutamate <=> ADP + N-Acetyl-L-glutamate 5-phosphate (R02649, EC 2.7.2.8). Catalysed by acetylglutamate kinase: argB (MHIB_12840).
L-Glutamate + L-Aspartate 4-semialdehyde <=> 2-Oxoglutarate + L-2,4-Diaminobutanoate (R06977, EC 2.6.1.76). Catalysed by diaminobutyrate-2-oxoglutarate transaminase: ectB (MHIB_21300).
Uroporphyrinogen I <=> Coproporphyrinogen I. Uroporphyrinogen I <=> Coproporphyrinogen I + 4 CO2 (R04972, EC 4.1.1.37). Catalysed by uroporphyrinogen decarboxylase: hemE.
Coproporphyrinogen III <=> Coproporphyrin III. Coproporphyrinogen III + 3 Oxygen <=> Coproporphyrin III + 3 Hydrogen peroxide (R04178, EC 1.3.3.15). Catalysed by protoporphyrinogen/coproporphyrinogen III oxidase: hemY.
Protoporphyrin <=> Magnesium protoporphyrin. ATP + Protoporphyrin + Magnesium cation + H2O <=> ADP + Orthophosphate + Magnesium protoporphyrin + 2 H+ (R03877, EC 6.6.1.1). Catalysed by magnesium chelatase subunit I: MHIB_04070.
Heme <=> Heme O. Heme + H2O + trans,trans-Farnesyl diphosphate <=> Heme O + Diphosphate (R07411, EC 2.5.1.141). Catalysed by heme o synthase: ctaB (MHIB_17090).
Heme O <=> Heme A. Heme O + H2O + 2 Acceptor <=> Heme A + 2 Reduced acceptor (R07412, EC 1.17.99.9). Catalysed by heme a synthase: MHIB_17050.
Heme <=> Biliverdin. Heme + 6 Reduced ferredoxin + 3 Oxygen + 6 H+ <=> Biliverdin + Fe2+ + CO + 6 Oxidized ferredoxin + 3 H2O (R11579, EC 1.14.15.20). Catalysed by heme oxygenase (biliverdin-producing, ferredoxin): MHIB_12900.
3-Phospho-D-glycerate <=> 3-Phospho-D-glyceroyl phosphate. ATP + 3-Phospho-D-glycerate <=> ADP + 3-Phospho-D-glyceroyl phosphate (R01512, EC 2.7.2.3). Catalysed by phosphoglycerate kinase: pgk (MHIB_17200).
3-Phospho-D-glycerate <=> 3-Phosphonooxypyruvate. 3-Phospho-D-glycerate + NAD+ <=> 3-Phosphonooxypyruvate + NADH + H+ (R01513, EC 1.1.1.95). Catalysed by D-3-phosphoglycerate dehydrogenase / 2-oxoglutarate reductase: MHIB_00210, serA (MHIB_21460), MHIB_41130.
L-Serine <=> Pyruvate. L-Serine <=> Pyruvate + Ammonia (R00220, EC 4.3.1.19). Catalysed by threonine dehydratase: ilvA (MHIB_16250).
L-Serine <=> O-Phospho-L-serine. O-Phospho-L-serine + H2O <=> L-Serine + Orthophosphate (R00582, EC 3.1.3.3). Catalysed by phosphoserine phosphatase: serB (MHIB_22050).
O-Phospho-L-serine <=> 3-Phosphonooxypyruvate. O-Phospho-L-serine + 2-Oxoglutarate <=> 3-Phosphonooxypyruvate + L-Glutamate (R04173, EC 2.6.1.52). Catalysed by phosphoserine aminotransferase: serC (MHIB_02940).
L-Serine <=> L-Cysteine. L-Serine + Hydrogen sulfide <=> L-Cysteine + H2O (R00891, EC 4.2.1.22). Catalysed by cystathionine beta-synthase: MHIB_05840.
L-Serine <=> L-Cystathionine. L-Serine + L-Homocysteine <=> L-Cystathionine + H2O (R01290, EC 4.2.1.22). Catalysed by cystathionine beta-synthase: MHIB_05840.
L-Cystathionine <=> L-Homocysteine. L-Cystathionine + H2O <=> L-Homocysteine + Ammonia + Pyruvate (R01286, EC 4.4.1.13). Catalysed by cysteine-S-conjugate beta-lyase: MHIB_07460.
L-Homocysteine <=> L-Methionine. 5-Methyltetrahydrofolate + L-Homocysteine <=> Tetrahydrofolate + L-Methionine (R00946, EC 2.1.1.13). Catalysed by 5-methyltetrahydrofolate--homocysteine methyltransferase: MHIB_12140.
2-(2'-Methylthio)ethylmalic acid <=> 3-(2'-Methylthio)ethylmalic acid (R08620, EC 4.2.1.170). Catalysed by 3-isopropylmalate/(R)-2-methylmalate dehydratase large subunit: leuC.
2-Oxo-5-methylthiopentanoic acid <=> Homomethionine. 2-Oxo-5-methylthiopentanoic acid + L-Amino acid <=> Homomethionine + 2-Oxo acid (R08622, EC 2.6.1.-). Catalysed by branched-chain amino acid aminotransferase: ilvE.
L-Homocysteine <=> L-Methionine. 5-Methyltetrahydropteroyltri-L-glutamate + L-Homocysteine <=> Tetrahydropteroyltri-L-glutamate + L-Methionine (R04405, EC 2.1.1.14). Catalysed by 5-methyltetrahydropteroyltriglutamate--homocysteine methyltransferase: metE (MHIB_06450).
L-Homocysteine <=> L-Methionine. S-Methyl-L-methionine + L-Homocysteine <=> 2 L-Methionine (R11063, EC 2.1.1.10). Catalysed by homocysteine S-methyltransferase: mmuM (MHIB_09060).
D-Glycerate <=> 2-Phospho-D-glycerate. D-Glycerate + ATP <=> 2-Phospho-D-glycerate + ADP (R08572, EC 2.7.1.165). Catalysed by glycerate 2-kinase: MHIB_11420.
2-Phospho-D-glycerate <=> Phosphoenolpyruvate. 2-Phospho-D-glycerate <=> Phosphoenolpyruvate + H2O (R00658, EC 4.2.1.11). Catalysed by enolase 1/2/3: eno (MHIB_05290).
2-Phospho-D-glycerate <=> 3-Phospho-D-glycerate (R01518, EC 5.4.2.11). Catalysed by 2,3-bisphosphoglycerate-dependent phosphoglycerate mutase: gpmA (MHIB_40030).
Ammonia <=> L-Glutamine. L-Glutamine + H2O <=> L-Glutamate + Ammonia (R00256, EC 3.5.1.2, 6.3.5.5). Catalysed by glutaminase: MHIB_08110; carbamoyl-phosphate synthase large subunit: carB; carbamoyl-phosphate synthase small subunit: carA; phosphoribosylformylglycinamidine synthase subunit PurQ / glutaminase: purQ (MHIB_29720).
L-Proline <=> (S)-1-Pyrroline-5-carboxylate. L-Proline + NAD+ <=> (S)-1-Pyrroline-5-carboxylate + NADH + H+ (R01248, EC 1.5.1.2). Catalysed by pyrroline-5-carboxylate reductase: proC (MHIB_40210).
L-Proline <=> (S)-1-Pyrroline-5-carboxylate. L-Proline + NADP+ <=> (S)-1-Pyrroline-5-carboxylate + NADPH + H+ (R01251, EC 1.5.1.2). Catalysed by pyrroline-5-carboxylate reductase: proC.
ATP + Glycerol <=> ADP + sn-Glycerol 3-phosphate (R00847, EC 2.7.1.30). Catalysed by glycerol kinase: glpK (MHIB_32380).
Links sn-Glycerol 3-phosphate and Glycerol. sn-Glycerol 3-phosphate + H2O <=> Glycerol + Orthophosphate (R00841, EC 3.1.3.21). Catalysed by glycerol-1-phosphatase: MHIB_13000.
Links 1-Acylglycerol and Glycerol. 1-Acylglycerol + H2O <=> Glycerol + Fatty acid (R01351, EC 3.1.1.23). Catalysed by acylglycerol lipase: MHIB_33510.
Links D-Glyceraldehyde and D-Glycerate. D-Glyceraldehyde + NAD+ + H2O <=> D-Glycerate + NADH + H+ (R01752, EC 1.2.1.3). Catalysed by aldehyde dehydrogenase (NAD+): MHIB_00780, MHIB_23950, MHIB_27880, MHIB_28710, MHIB_29160, aldA_1, MHIB_33150, MHIB_40540, aldA_2.
Links Triacylglycerol and 1,2-Diacyl-sn-glycerol. Triacylglycerol + H2O <=> 1,2-Diacyl-sn-glycerol + Fatty acid (R02250, EC 3.1.1.3). Catalysed by triacylglycerol lipase: MHIB_16420.
CDP-diacylglycerol <=> Phosphatidylserine. CDP-diacylglycerol + L-Serine <=> CMP + Phosphatidylserine (R01800, EC 2.7.8.8). Catalysed by CDP-diacylglycerol---serine O-phosphatidyltransferase: pssA (MHIB_39440).
Phosphatidylserine <=> Phosphatidylethanolamine. Phosphatidylserine <=> Phosphatidylethanolamine + CO2 (R02055, EC 4.1.1.65). Catalysed by phosphatidylserine decarboxylase: psd (MHIB_39450).
Phosphatidate <=> CDP-diacylglycerol. CTP + Phosphatidate <=> Diphosphate + CDP-diacylglycerol (R01799, EC 2.7.7.41). Catalysed by phosphatidate cytidylyltransferase: cdsA (MHIB_20390).
Phosphatidate <=> 1-Acyl-sn-glycerol 3-phosphate. Phosphatidate + CoA <=> 1-Acyl-sn-glycerol 3-phosphate + Acyl-CoA (R02241, EC 2.3.1.51). Catalysed by 1-acyl-sn-glycerol-3-phosphate acyltransferase: MHIB_11660.
1,2-Diacyl-sn-glycerol <=> Phosphatidate. ATP + 1,2-Diacyl-sn-glycerol <=> ADP + Phosphatidate (R02240, EC 2.7.1.107). Catalysed by diacylglycerol kinase (ATP): MHIB_10780.
Links Triacylglycerol and 1,2-Diacyl-sn-glycerol. Triacylglycerol + CoA <=> 1,2-Diacyl-sn-glycerol + Acyl-CoA (R02251, EC 2.3.1.20). Catalysed by wax synthase / diacylglycerol O-acyltransferase: MHIB_08760, MHIB_19440, MHIB_24230, MHIB_30450, MHIB_33220, MHIB_37510, MHIB_40020; diacylglycerol O-acyltransferase / trehalose O-mycolyltransferase / mycolyltransferase Ag85: fbpB_1 (MHIB_14450), fbpB_2 (MHIB_25150), fbpA (MHIB_34440), fbpC (MHIB_34990).
ADP <=> ATP. ATP + NDP <=> ADP + Nucleoside triphosphate (R00331, EC 2.7.4.6). Catalysed by nucleoside-diphosphate kinase: ndk (MHIB_09170).
L-Glutamate 5-semialdehyde <=> L-Glutamyl 5-phosphate. L-Glutamate 5-semialdehyde + Orthophosphate + NADP+ <=> L-Glutamyl 5-phosphate + NADPH + H+ (R03313, EC 1.2.1.41). Catalysed by glutamate-5-semialdehyde dehydrogenase: proA (MHIB_09350).
